AGORA2 Enterococcus faecalis 2924: Plant polysaccharide degradation
Organism: Enterococcus faecalis 2924
3 reactions.

reaction | equation | compartment | EC | gene rule | PMID
Beta-2-1 fructan degradation, extracellular | 2 H2O + Kestose (2 fru, 1 glc inulin-type fructo-oligosaccharide) → 2 D-Fructose + D-glucose | extracellular space | 3.2.1.65 | - | -
Beta-2-1 fructan degradation, extracellular | 4 H2O + Kestopentaose (4 fru, 1 glc inulin-type fructo-oligosaccharide) → 4 D-Fructose + D-glucose | extracellular space | 3.2.1.65 | - | -
Beta-2-1 fructan degradation, extracellular | 3 H2O + Kestotetraose (3 fru, 1 glc inulin-type fructo-oligosaccharide) → 3 D-Fructose + D-glucose | extracellular space | 3.2.1.65 | - | -